# De Novo Triacylglycerol Biosynthesis TG(22:0/14:0/14:1(9Z)) (SMP0153051)

Organism: Bos taurus
Category: Metabolite Pathway / Metabolic
Propagated by homology from SMP0019480

## Description
A triglyceride (TG, triacylglycerol, TAG, or triacylglyceride) is an ester derived from glycerol and three fatty acids. Triglycerides are the main constituents of body fat in humans and other animals, as well as vegetable fat. They are also present in the blood to enable the bidirectional transference of adipose fat and blood glucose from the liver, and are a major component of human skin oils. (Wikipedia) De novo biosynthesis of triglycerides is also known as the phosphatidic acid pathway, and it is mainly associated with the liver and adipose tissue. All membrane-localized enzymes are coloured dark green in the image. First, dihydroxyacetone phosphate (or glycerone phosphate) from glycolysis is used by the cytosolic enzyme glycerol-3-phosphate dehydrogenase [NAD(+)] to synthesize sn-glycerol 3-phosphate. Second, the mitochondrial outer membrane enzyme glycerol-3-phosphate acyltransferase esterifies an acyl-group to the sn-1 position of sn-glycerol 3-phosphate to form 1-acyl-sn-glycerol 3-phosphate (lysophosphatidic acid or LPA). The next three steps are localized to the endoplasmic reticulum membrane. The enzyme 1-acyl-sn-glycerol-3-phosphate acyltransferase converts LPA into phosphatidic acid (1,2-diacyl-sn-glycerol 3-phosphate) by esterifying an acyl-group to the sn-2 position of the glycerol backbone. Next, magnesium-dependent phosphatidate phosphatase catalyzes the conversion of phosphatidic acid into diacylglycerol. Last, the enzyme diacylglycerol O-acyltransferase synthesizes triacylglycerol from diacylglycerol and a fatty acyl-CoA.

## Reactions among these elements
1. Dihydroxyacetone phosphate + NADH => Glycerol 3-phosphate + NAD; catalysed by Glycerol-3-phosphate dehydrogenase [NAD(+)], cytoplasmic (GPD1)
2. Docosanoyl-CoA + Glycerol 3-phosphate => Coenzyme A + LysoPA(22:0/0:0); catalysed by Glycerol-3-phosphate acyltransferase (GNPAT)
3. LysoPA(22:0/0:0) + Tetradecanoyl-CoA  => Coenzyme A + PA(22:0/14:0); catalysed by 1-Acyl-sn-glycerol-3-phosphate acyltransferase (AGPAT1)
4. PA(22:0/14:0) + Water => DG(22:0/14:0/0:0) + Phosphate; catalysed by Phosphatidate phosphatase
5. DG(22:0/14:0/0:0) + Myristoleoyl-CoA => TG(22:0/14:0/14:1(9Z)) + Coenzyme A; catalysed by Diacylglycerol O-acyltransferase

## Proteins
Glycerol-3-phosphate dehydrogenase [NAD(+)], cytoplasmic (GPD1, Q5EA88)

## Metabolites
Coenzyme A; DG(22:0/14:0/0:0); Dihydroxyacetone phosphate; Docosanoyl-CoA; Glycerol 3-phosphate; Hydrogen Ion; LysoPA(22:0/0:0); Myristoleoyl-CoA; NAD; NADH; PA(22:0/14:0); Phosphate; Tetradecanoyl-CoA ; TG(22:0/14:0/14:1(9Z)); Water

## References
PMID 16305752, PMID 16276094, PMID 11860120, PMID 19393038, PMID 11827942, PMID 12077321